E. coli iJR904 (bioasp/meneco-pp): Methionine Metabolism
Organism: an organism or community that the file does not name
7 reactions.
The model file names no subsystems; reactions are grouped by the subsystem or pathway that their identifiers have in BiGG, VMH, KEGG or MetaCyc, so a group may be only a fragment of its pathway.

1. S-adenosylhomocysteine nucleosidase, EC 3.2.2.9
   S-Adenosyl-L-homocysteine + H2O → S-Ribosyl-L-homocysteine + Adenine  (cytosol)

2. S-ribosylhomocysteine cleavage enzyme, EC 4.4.1.21
   S-Ribosyl-L-homocysteine → 4,5-dihydroxy-2,3-pentanedione + hcys-L  (cytosol)

3. 4,5-dihydroxy-2,3-pentanedione cyclization (spontaneous)
   4,5-dihydroxy-2,3-pentanedione → H2O + 4-hydroxy-5-methyl-3(2H)-furanone  (cytosol)

4. Homoserine O-succinyltransferase, EC 2.3.1.46
   hom-L + Succinyl-CoA → O-Succinyl-L-homoserine + Coenzyme A  (cytosol)

5. O-succinylhomoserine lyase (L-cysteine), EC 2.5.1.48
   cys-L + O-Succinyl-L-homoserine → Succinate + H+ + cyst-L  (cytosol)

6. Cystathionine b-lyase, EC 4.4.1.8
   cyst-L + H2O → Pyruvate + hcys-L + Ammonium  (cytosol)

7. Methionine adenosyltransferase, EC 2.5.1.6
   ATP C10H12N5O13P3 + H2O + met-L → Diphosphate + Phosphate + S-Adenosyl-L-methionine  (cytosol)